One subsystem of Model Exported from COBRA Toolbox (emilpaulitz/PCM), a genome-scale metabolic model of Arabidopsis thaliana: 42 reactions and 33 genes.

reaction | equation | compartment | EC | gene rule | PMID
A-CoA carboxylase | Adenosine 5-triphosphate + [FA0705] CoA 2:0 [Acetyl coenzyme A] + Bicarbonate → Adenosine 5-diphosphate + Orthophosphate + H+, proton + [FA0705] CoA 3:1;O2 [Malonyl-Coenzyme A] | chloroplast | 6.4.1.2 | (accD [AtCg00500] and CAC3 [At2g38040] and BCCP2 [At5g15530] and (lcl_JACEGQ020000006.1_prot_KAH8506233.1_2298 or lcl_JACEGQ020000018.1_prot_KAH8481448.1_94 or lcl_JACEGQ020000018.1_prot_KAH8481449.1_95)) or (accD [AtCg00500] and CAC3 [At2g38040] and CAC1 [At5g16390] and (lcl_JACEGQ020000006.1_prot_KAH8506233.1_2298 or lcl_JACEGQ020000018.1_prot_KAH8481448.1_94 or lcl_JACEGQ020000018.1_prot_KAH8481449.1_95)) | -
enoyl-(acyl carrier protein) reductase | Nicotinamide adenine dinucleotide - reduced + H+, proton + [FA0706] 4:1(2E)-acp [But-2-enoyl-(acyl-carrier-protein)] → Nicotinamide adenine dinucleotide + [FA0706] 4:0-acp [Butyryl-(acyl-carrier-protein)] | chloroplast | 1.3.1.9 | H0E87_003538 or H0E87_005910 or H0E87_027205 | -
ketoacyl-(ACP) synthase I | H+, proton + Malonyl-acyl-carrier-protein + [FA0706] 4:0-acp [Butyryl-(acyl-carrier-protein)] → CO2, carbon dioxide + holo-[acyl-carrier-protein] + [FA0706] 6:1;O-acp [3-Oxohexanoyl-(acyl-carrier-protein)] | chloroplast | 2.3.1.41 | H0E87_002970 or H0E87_006498 or H0E87_008480 or H0E87_020661 or lcl_JACEGQ020000004.1_prot_KAH8510960.1_1134 or lcl_JACEGQ020000011.1_prot_KAH8493982.1_733 | 21081696
malonyl-CoA:[acyl-carrier-protein] S-malonyltransferase | [FA0705] CoA 3:1;O2 [Malonyl-Coenzyme A] + holo-[acyl-carrier-protein] ⇌ Coenzyme A + Malonyl-acyl-carrier-protein | chloroplast | 2.3.1.39, 2.3.1.85, 2.3.1.86, 2.3.1.- | lcl_JACEGQ020000001.1_prot_KAH8519905.1_1872 or lcl_JACEGQ020000009.1_prot_KAH8498690.1_1003 | -
ketoacyl-(ACP) synthase I | H+, proton + Malonyl-acyl-carrier-protein + [FA0706] 6:0-acp [Hexanoyl-(acyl-carrier-protein)] → CO2, carbon dioxide + holo-[acyl-carrier-protein] + [FA0706] 8:1;O-acp [3-Oxooctanoyl-(acyl-carrier-protein)] | chloroplast | 2.3.1.41 | H0E87_002970 or H0E87_006498 or H0E87_008480 or H0E87_020661 or lcl_JACEGQ020000004.1_prot_KAH8510960.1_1134 or lcl_JACEGQ020000011.1_prot_KAH8493982.1_733 | 21081696
decanoyl-[acyl-carrier protein] hydrolase | H2O, water + [FA0706] 10:0-acp [Decanoyl-(acyl-carrier-protein)] ⇌ H+, proton + holo-[acyl-carrier-protein] + Decanoic acid | chloroplast | 3.1.2.21 | Q39473 | -
enoyl-(acyl carrier protein) reductase | Nicotinamide adenine dinucleotide - reduced + H+, proton + [FA0706] 6:1(2E)-acp [trans-Hex-2-enoyl-(acyl-carrier-protein)] → Nicotinamide adenine dinucleotide + [FA0706] 6:0-acp [Hexanoyl-(acyl-carrier-protein)] | chloroplast | 1.3.1.9 | H0E87_003538 or H0E87_005910 or H0E87_027205 | -
enoyl-(acyl carrier protein) reductase | Nicotinamide adenine dinucleotide - reduced + H+, proton + [FA0706] 8:1(2E)-acp [trans-Oct-2-enoyl-(acyl-carrier-protein)] → Nicotinamide adenine dinucleotide + [FA0706] 8:0-acp [Octanoyl-(acyl-carrier-protein)] | chloroplast | 1.3.1.9 | H0E87_003538 or H0E87_005910 or H0E87_027205 | -
ketoacyl-(ACP) synthase I | H+, proton + Malonyl-acyl-carrier-protein + [FA0706] 8:0-acp [Octanoyl-(acyl-carrier-protein)] → CO2, carbon dioxide + holo-[acyl-carrier-protein] + [FA0706] 10:1;O-acp [3-Oxodecanoyl-(acyl-carrier-protein)] | chloroplast | 2.3.1.41 | H0E87_002970 or H0E87_006498 or H0E87_008480 or H0E87_020661 or lcl_JACEGQ020000004.1_prot_KAH8510960.1_1134 or lcl_JACEGQ020000011.1_prot_KAH8493982.1_733 | 21081696
dodecanoyl-[acyl-carrier-protein] hydrolase | H2O, water + [FA0706] 12:0-acp [Lauroyl-(acyl-carrier-protein)] ⇌ H+, proton + holo-[acyl-carrier-protein] + Dodecanoic acid | chloroplast | 3.1.2.21 | FaTA [At3g25110] or AT4G13050 [At4g13050] | -
enoyl-(acyl carrier protein) reductase | Nicotinamide adenine dinucleotide - reduced + H+, proton + [FA0706] 10:1(2E)-acp [10:1(2E)-acp [trans-Dec-2-enoyl-(acyl-carrier-protein)]] → Nicotinamide adenine dinucleotide + [FA0706] 10:0-acp [Decanoyl-(acyl-carrier-protein)] | chloroplast | 1.3.1.9 | H0E87_003538 or H0E87_005910 or H0E87_027205 | -
ketoacyl-(ACP) synthase I | H+, proton + Malonyl-acyl-carrier-protein + [FA0706] 10:0-acp [Decanoyl-(acyl-carrier-protein)] → CO2, carbon dioxide + holo-[acyl-carrier-protein] + [FA0706] 12:1;O-acp [3-Oxododecanoyl-(acyl-carrier-protein)] | chloroplast | 2.3.1.41 | H0E87_002970 or H0E87_006498 or H0E87_008480 or H0E87_020661 or lcl_JACEGQ020000004.1_prot_KAH8510960.1_1134 or lcl_JACEGQ020000011.1_prot_KAH8493982.1_733 | 21081696
octanoyl-[acyl-carrier protein] hydrolase | H2O, water + [FA0706] 8:0-acp [Octanoyl-(acyl-carrier-protein)] ⇌ holo-[acyl-carrier-protein] + Octanoic acid | chloroplast | 3.1.2.21 | Q39473 | -
3-oxoacyl-(acyl-carrier-protein) reductase | Nicotinamide adenine dinucleotide phosphate - reduced + H+, proton + [FA0706] 12:1;O-acp [3-Oxododecanoyl-(acyl-carrier-protein)] → Nicotinamide adenine dinucleotide phosphate + [FA0706] 12:0;O-acp [(R)-3-Hydroxydodecanoyl-(acyl-carrier-protein)] | chloroplast | 1.1.1.100 | H0E87_018582 | -
3-hydroxyacyl-(acyl-carrier-protein) dehydratase | [FA0706] 12:0;O-acp [(R)-3-Hydroxydodecanoyl-(acyl-carrier-protein)] → H2O, water + [FA0706] 12:1(2E)-acp [trans-Dodec-2-enoyl-(acyl-carrier-protein)] | chloroplast | 4.2.1.59 | H0E87_007481 or lcl_JACEGQ020000003.1_prot_KAH8514674.1_2359 | 19101548
acyl-ACP Thioesterase | H2O, water + [FA0706] 16:0-acp [Hexadecanoyl-[acyl-carrier-protein]] → H+, proton + holo-[acyl-carrier-protein] + [FA0101] FA 16:0 | chloroplast | 3.1.2.14 | lcl_JACEGQ020000002.1_prot_KAH8517641.1_2928 or lcl_JACEGQ020000002.1_prot_KAH8517642.1_2929 | 12061798
enoyl-(acyl carrier protein) reductase | Nicotinamide adenine dinucleotide - reduced + H+, proton + [FA0706] 12:1(2E)-acp [trans-Dodec-2-enoyl-(acyl-carrier-protein)] → Nicotinamide adenine dinucleotide + [FA0706] 12:0-acp [Lauroyl-(acyl-carrier-protein)] | chloroplast | 1.3.1.9 | H0E87_003538 or H0E87_005910 or H0E87_027205 | -
ketoacyl-(ACP) synthase I | H+, proton + Malonyl-acyl-carrier-protein + [FA0706] 12:0-acp [Lauroyl-(acyl-carrier-protein)] → CO2, carbon dioxide + holo-[acyl-carrier-protein] + [FA0706] 14:1;O-acp [3-Oxotetradecanoyl-(acyl-carrier-protein)] | chloroplast | 2.3.1.41 | H0E87_002970 or H0E87_006498 or H0E87_008480 or H0E87_020661 or lcl_JACEGQ020000004.1_prot_KAH8510960.1_1134 or lcl_JACEGQ020000011.1_prot_KAH8493982.1_733 | 21081696
3-oxoacyl-(acyl-carrier-protein) reductase | Nicotinamide adenine dinucleotide phosphate - reduced + H+, proton + [FA0706] 14:1;O-acp [3-Oxotetradecanoyl-(acyl-carrier-protein)] → Nicotinamide adenine dinucleotide phosphate + [FA0706] 14:0;O-acp [(3R)-3-Hydroxytetradecanoyl-(acyl-carrier-protein)] | chloroplast | 1.1.1.100 | H0E87_018582 | -
3-hydroxyacyl-(acyl-carrier-protein) dehydratase | [FA0706] 14:0;O-acp [(3R)-3-Hydroxytetradecanoyl-(acyl-carrier-protein)] → H2O, water + [FA0706] 14:1(2E)-acp [trans-Tetradec-2-enoyl-(acyl-carrier-protein)] | chloroplast | 4.2.1.59 | H0E87_007481 or lcl_JACEGQ020000003.1_prot_KAH8514674.1_2359 | 19101548
acyl-ACP Thioesterase | H2O, water + [FA0706] 18:0-acp [Stearoyl-(acyl-carrier-protein)] → H+, proton + holo-[acyl-carrier-protein] + [FA0101] FA 18:0 | chloroplast | 3.1.2.14 | lcl_JACEGQ020000002.1_prot_KAH8517641.1_2928 or lcl_JACEGQ020000002.1_prot_KAH8517642.1_2929 | 12061798
enoyl-(acyl carrier protein) reductase | Nicotinamide adenine dinucleotide - reduced + H+, proton + [FA0706] 14:1(2E)-acp [trans-Tetradec-2-enoyl-(acyl-carrier-protein)] → Nicotinamide adenine dinucleotide + [FA0706] 14:0-acp [Tetradecanoyl-(acyl-carrier-protein)] | chloroplast | 1.3.1.9 | H0E87_003538 or H0E87_005910 or H0E87_027205 | -
ketoacyl-(ACP) synthase I | H+, proton + Malonyl-acyl-carrier-protein + [FA0706] 14:0-acp [Tetradecanoyl-(acyl-carrier-protein)] → CO2, carbon dioxide + holo-[acyl-carrier-protein] + [FA0706] 16:1;O-acp [3-Oxohexadecanoyl-(acyl-carrier-protein)] | chloroplast | 2.3.1.41 | H0E87_002970 or H0E87_006498 or H0E87_008480 or H0E87_020661 or lcl_JACEGQ020000004.1_prot_KAH8510960.1_1134 or lcl_JACEGQ020000011.1_prot_KAH8493982.1_733 | 21081696
3-oxoacyl-(acyl-carrier-protein) reductase | Nicotinamide adenine dinucleotide phosphate - reduced + H+, proton + [FA0706] 16:1;O-acp [3-Oxohexadecanoyl-(acyl-carrier-protein)] → Nicotinamide adenine dinucleotide phosphate + [FA0706] 16:0;O-acp [(3R)-3-Hydroxypalmitoyl-(acyl-carrier-protein)] | chloroplast | 1.1.1.100 | H0E87_018582 | -
3-hydroxyacyl-(acyl-carrier-protein) dehydratase | [FA0706] 16:0;O-acp [(3R)-3-Hydroxypalmitoyl-(acyl-carrier-protein)] → H2O, water + [FA0706] 16:1(2E)-acp [trans-Hexadec-2-enoyl-(acyl-carrier-protein)] | chloroplast | 4.2.1.59 | H0E87_007481 or lcl_JACEGQ020000003.1_prot_KAH8514674.1_2359 | 19101548
acyl-ACP Thioesterase | H2O, water + [FA0706] 18:1(9Z)-acp [Oleoyl-(acyl-carrier-protein)] → H+, proton + holo-[acyl-carrier-protein] + [FA0101] FA 18:1(9Z) | chloroplast | 3.1.2.14 | lcl_JACEGQ020000002.1_prot_KAH8517641.1_2928 or lcl_JACEGQ020000002.1_prot_KAH8517642.1_2929 | 12061798
enoyl-(acyl carrier protein) reductase | Nicotinamide adenine dinucleotide - reduced + H+, proton + [FA0706] 16:1(2E)-acp [trans-Hexadec-2-enoyl-(acyl-carrier-protein)] → Nicotinamide adenine dinucleotide + [FA0706] 16:0-acp [Hexadecanoyl-[acyl-carrier-protein]] | chloroplast | 1.3.1.9 | H0E87_003538 or H0E87_005910 or H0E87_027205 | -
ketoacyl-(ACP) synthase II | H+, proton + Malonyl-acyl-carrier-protein + [FA0706] 16:0-acp [Hexadecanoyl-[acyl-carrier-protein]] → CO2, carbon dioxide + holo-[acyl-carrier-protein] + [FA0706] 18:1;O-acp [3-Oxostearoyl-(acyl-carrier-protein)] | chloroplast | 2.3.1.179 | H0E87_002970 or H0E87_008480 | -
3-oxoacyl-(acyl-carrier-protein) reductase | Nicotinamide adenine dinucleotide phosphate - reduced + H+, proton + [FA0706] 18:1;O-acp [3-Oxostearoyl-(acyl-carrier-protein)] → Nicotinamide adenine dinucleotide phosphate + [FA0706] 18:0;O-acp [(R)-3-Hydroxyoctadecanoyl-(acyl-carrier-protein)] | chloroplast | 1.1.1.100 | H0E87_018582 | -
3-hydroxyacyl-(acyl-carrier-protein) dehydratase | [FA0706] 18:0;O-acp [(R)-3-Hydroxyoctadecanoyl-(acyl-carrier-protein)] → H2O, water + [FA0706] 18:1(2E)-acp [trans-Octadec-2-enoyl-(acyl-carrier-protein)] | chloroplast | 4.2.1.59 | H0E87_007481 or lcl_JACEGQ020000003.1_prot_KAH8514674.1_2359 | 19101548
tetradecanoyl-[acyl-carrier protein] hydrolase | H2O, water + [FA0706] 14:0-acp [Tetradecanoyl-(acyl-carrier-protein)] → holo-[acyl-carrier-protein] + Tetradecanoic acid | chloroplast | 3.1.2.14 | FaTA [At3g25110] or AT4G13050 [At4g13050] | -
enoyl-(acyl carrier protein) reductase | Nicotinamide adenine dinucleotide - reduced + H+, proton + [FA0706] 18:1(2E)-acp [trans-Octadec-2-enoyl-(acyl-carrier-protein)] → Nicotinamide adenine dinucleotide + [FA0706] 18:0-acp [Stearoyl-(acyl-carrier-protein)] | chloroplast | 1.3.1.9 | H0E87_003538 or H0E87_005910 or H0E87_027205 | -
stearoyl-(acyl-carrier-protein) 9-desaturase | O2, oxygen + 2 H+, proton + 2 Reduced ferredoxin + [FA0706] 18:0-acp [Stearoyl-(acyl-carrier-protein)] → 2 H2O, water + 2 Oxidized ferredoxin + [FA0706] 18:1(9Z)-acp [Oleoyl-(acyl-carrier-protein)] | chloroplast | 1.14.19.2 | H0E87_010964 or H0E87_016192 or H0E87_019504 or H0E87_022744 or lcl_JACEGQ020000010.1_prot_KAH8496782.1_1874 or lcl_JACEGQ020000013.1_prot_KAH8490326.1_1389 | 17072561
3-oxoacyl-(acyl-carrier-protein) reductase | Nicotinamide adenine dinucleotide phosphate - reduced + H+, proton + [FA0706] 4:0-acp [Acetoacetyl-(acyl-carrier-protein)] → Nicotinamide adenine dinucleotide phosphate + [FA0706] 4:0;3OH-acp [(3R)-3-Hydroxybutanoyl-(acyl-carrier-protein)] | chloroplast | 1.1.1.100 | H0E87_018582 | -
3-hydroxyacyl-(acyl-carrier-protein) dehydratase | [FA0706] 4:0;3OH-acp [(3R)-3-Hydroxybutanoyl-(acyl-carrier-protein)] → H2O, water + [FA0706] 4:1(2E)-acp [But-2-enoyl-(acyl-carrier-protein)] | chloroplast | 4.2.1.59 | H0E87_007481 or lcl_JACEGQ020000003.1_prot_KAH8514674.1_2359 | 19101548
3-oxoacyl-(acyl-carrier-protein) reductase | Nicotinamide adenine dinucleotide phosphate - reduced + H+, proton + [FA0706] 6:1;O-acp [3-Oxohexanoyl-(acyl-carrier-protein)] → Nicotinamide adenine dinucleotide phosphate + [FA0706] 6:0;O-acp [(R)-3-Hydroxyhexanoyl-(acyl-carrier-protein)] | chloroplast | 1.1.1.100 | H0E87_018582 | -
3-hydroxyacyl-(acyl-carrier-protein) dehydratase | [FA0706] 6:0;O-acp [(R)-3-Hydroxyhexanoyl-(acyl-carrier-protein)] → H2O, water + [FA0706] 6:1(2E)-acp [trans-Hex-2-enoyl-(acyl-carrier-protein)] | chloroplast | 4.2.1.59 | H0E87_007481 or lcl_JACEGQ020000003.1_prot_KAH8514674.1_2359 | 19101548
3-oxoacyl-(acyl-carrier-protein) reductase | Nicotinamide adenine dinucleotide phosphate - reduced + H+, proton + [FA0706] 8:1;O-acp [3-Oxooctanoyl-(acyl-carrier-protein)] → Nicotinamide adenine dinucleotide phosphate + [FA0706] 8:1;O-acp [(3R)-3-Hydroxyoctanoyl-(acyl-carrier-protein)] | chloroplast | 1.1.1.100 | H0E87_018582 | -
3-hydroxyacyl-(acyl-carrier-protein) dehydratase | [FA0706] 8:1;O-acp [(3R)-3-Hydroxyoctanoyl-(acyl-carrier-protein)] → H2O, water + [FA0706] 8:1(2E)-acp [trans-Oct-2-enoyl-(acyl-carrier-protein)] | chloroplast | 4.2.1.59 | H0E87_007481 or lcl_JACEGQ020000003.1_prot_KAH8514674.1_2359 | 19101548
3-oxoacyl-(acyl-carrier-protein) reductase | Nicotinamide adenine dinucleotide phosphate - reduced + H+, proton + [FA0706] 10:1;O-acp [3-Oxodecanoyl-(acyl-carrier-protein)] → Nicotinamide adenine dinucleotide phosphate + [FA0706] 10:0;O-acp [(R)-3-Hydroxydecanoyl-(acyl-carrier-protein)] | chloroplast | 1.1.1.100 | H0E87_018582 | -
3-hydroxyacyl-(acyl-carrier-protein) dehydratase | [FA0706] 10:0;O-acp [(R)-3-Hydroxydecanoyl-(acyl-carrier-protein)] → H2O, water + [FA0706] 10:1(2E)-acp [10:1(2E)-acp [trans-Dec-2-enoyl-(acyl-carrier-protein)]] | chloroplast | 4.2.1.59 | H0E87_007481 or lcl_JACEGQ020000003.1_prot_KAH8514674.1_2359 | 19101548
ketoacyl-(ACP) synthase III | [FA0705] CoA 2:0 [Acetyl coenzyme A] + H+, proton + Malonyl-acyl-carrier-protein → Coenzyme A + CO2, carbon dioxide + [FA0706] 4:0-acp [Acetoacetyl-(acyl-carrier-protein)] | chloroplast | 2.3.1.180 | H0E87_002692 | 20547590

Genes: lcl_JACEGQ020000001.1_prot_KAH8519905.1_1872, lcl_JACEGQ020000009.1_prot_KAH8498690.1_1003, accD, CAC3, BCCP2, lcl_JACEGQ020000006.1_prot_KAH8506233.1_2298, lcl_JACEGQ020000018.1_prot_KAH8481448.1_94, lcl_JACEGQ020000018.1_prot_KAH8481449.1_95, CAC1, H0E87_003538, H0E87_005910, H0E87_027205, lcl_JACEGQ020000002.1_prot_KAH8517641.1_2928, lcl_JACEGQ020000002.1_prot_KAH8517642.1_2929, H0E87_007481, lcl_JACEGQ020000003.1_prot_KAH8514674.1_2359, H0E87_018582, H0E87_002970, H0E87_006498, H0E87_008480, H0E87_020661, lcl_JACEGQ020000004.1_prot_KAH8510960.1_1134, lcl_JACEGQ020000011.1_prot_KAH8493982.1_733, H0E87_002692, H0E87_010964, H0E87_016192, H0E87_019504, H0E87_022744, lcl_JACEGQ020000010.1_prot_KAH8496782.1_1874, lcl_JACEGQ020000013.1_prot_KAH8490326.1_1389, Q39473, FaTA, AT4G13050

Subsystem: fatty acid synthesis